blankName (QuantitativeBiology/ai-hackathon-humangem): O-glycan metabolism
Organism: Homo sapiens
19 reactions and 31 genes.

1. MAR07197
   [protein] + serine => [protein]-L-serine + H2O  (cytosol)

2. MAR07436, EC 2.4.1.41
   [protein]-L-serine + UDP-N-acetyl-D-galactosamine => H+ + Tn-antigen + UDP  (Golgi apparatus)
   Genes: GALNT16 or GALNT7 or GALNT18 or GALNT3 or GALNT12 or GALNT8 or GALNT15 or GALNT5 or GALNT6 or GALNT1 or GALNT2 or GALNT13 or GALNT14 or GALNT10 or GALNTL6 or GALNT11 or GALNT9 or GALNT17 or GALNT4

3. MAR07174, EC 2.4.1.147
   Tn-antigen + UDP-N-acetylglucosamine => core 3 + H+ + UDP  (Golgi apparatus)
   Genes: B3GNT6

4. MAR07175, EC 2.4.1.148
   core 3 + UDP-N-acetylglucosamine => core 4 + H+ + UDP  (Golgi apparatus)
   Genes: GCNT3 or B3GNT6

5. MAR07180, EC 2.4.1.102
   Tn-antigen + UDP-N-acetylglucosamine => G00031 + H+ + UDP  (Golgi apparatus)
   Genes: GCNT3 or GCNT4 or GCNT1

6. MAR07181, EC 2.4.1.-
   G00031 + UDP-galactose => G00032 + H+ + UDP  (Golgi apparatus)
   Genes: B4GALT5

7. MAR07183, EC 2.4.99.3
   CMP-N-acetylneuraminate + Tn-antigen => CMP + H+ + sialyl-Tn antigen  (Golgi apparatus)
   Genes: ST6GALNAC1

8. MAR07438, EC 2.4.1.122
   Tn-antigen + UDP-galactose => H+ + T-antigen + UDP  (Golgi apparatus)
   Genes: C1GALT1 or C1GALT1C1

9. MAR07171, EC 2.4.99.4
   CMP-N-acetylneuraminate + T-antigen => CMP + H+ + sialyl-T antigen  (Golgi apparatus)
   Genes: ST3GAL1 or ST3GAL4 or ST3GAL2

10. MAR07172, EC 2.4.99.3
   CMP-N-acetylneuraminate + sialyl-T antigen => CMP + disialyl-T antigen + H+  (Golgi apparatus)
   Genes: ST6GALNAC1

11. MAR07440, EC 2.4.1.102
   T-antigen + UDP-N-acetylglucosamine => core 2 + H+ + UDP  (Golgi apparatus)
   Genes: GCNT3 or GCNT4 or GCNT1

12. MAR08255, EC 2.4.1.-
   core 2 + UDP-N-acetylglucosamine => glcnac-alpha-1,4-core 2 + H+ + UDP  (Golgi apparatus)
   Genes: A4GNT

13. MAR08254, EC 2.4.1.-
   T-antigen + UDP-N-acetylglucosamine => glcnac-alpha-1,4-core 1 + H+ + UDP  (Golgi apparatus)
   Genes: A4GNT

14. MAR08256
   Tn-antigen + UDP-N-acetyl-D-galactosamine => core 5 + H+ + UDP  (Golgi apparatus)

15. MAR08257
   Tn-antigen + UDP-N-acetylglucosamine => core 6 + H+ + UDP  (Golgi apparatus)
   Genes: GCNT1

16. MAR08258
   core 6 + UDP-galactose => F1alpha + H+ + UDP  (Golgi apparatus)

17. MAR08260
   Tn-antigen + UDP-N-acetyl-D-galactosamine => core 7 + H+ + UDP  (Golgi apparatus)

18. MAR08261
   Tn-antigen + UDP-galactose => core 8 + H+ + UDP  (Golgi apparatus)

19. Galnac Transferase, Golgi Apparatus (MAR01353), EC 2.4.1.41
   UDP-N-acetyl-D-galactosamine + Protein-Linked Serine Or Threonine Residue (O-Glycosylation Site) => H+ + Tn-antigen + UDP  (Golgi apparatus)
   Genes: GALNT7 or GALNT3 or GALNT12 or GALNT8 or GALNT15 or GALNT5 or GALNT6 or GALNT1 or GALNT2 or GALNT13 or GALNT14 or GALNT10 or GALNT11 or GALNT9 or GALNT4
   Evidence: PMID 10767557, 12417297, 12507512, 12634319, 15147861, 9765313

Genes: ST3GAL1, ST3GAL4, ST3GAL2, ST6GALNAC1, B3GNT6, GCNT3, GCNT4, GCNT1, B4GALT5, GALNT16, GALNT7, GALNT18, GALNT3, GALNT12, GALNT8, GALNT15, GALNT5, GALNT6, GALNT1, GALNT2, GALNT13, GALNT14, GALNT10, GALNTL6, GALNT11, GALNT9, GALNT17, GALNT4, C1GALT1, C1GALT1C1, A4GNT